Cardiolipin Biosynthesis CL(20:3(11Z,14Z,17Z)/20:2(11Z,14Z)/20:4(5Z,8Z,11Z,14Z)/22:6(4Z,7Z,10Z,13Z,16Z,19Z)) (SMP0246922)

Organism: Homo sapiens
Category: Metabolite Pathway / Metabolic

Summary
Cardiolipin (CL) is an important component of the inner mitochondrial membrane where it constitutes about 20% of the total lipid composition. It is essential for the optimal function of numerous enzymes that are involved in mitochondrial energy metabolism (Wikipedia). Cardiolipin biosynthesis occurs mainly in the mitochondria, but there also exists an alternative synthesis route for CDP-diacylglycerol that takes place in the endoplasmic reticulum. This second route may supplement this pathway. All membrane-localized enzymes are coloured dark green in the image. First, dihydroxyacetone phosphate (or glycerone phosphate) from glycolysis is used by the cytosolic enzyme glycerol-3-phosphate dehydrogenase [NAD(+)] to synthesize sn-glycerol 3-phosphate. Second, the mitochondrial outer membrane enzyme glycerol-3-phosphate acyltransferase esterifies an acyl-group to the sn-1 position of sn-glycerol 3-phosphate to form 1-acyl-sn-glycerol 3-phosphate (lysophosphatidic acid or LPA). Third, the enzyme 1-acyl-sn-glycerol-3-phosphate acyltransferase converts LPA into phosphatidic acid (PA or 1,2-diacyl-sn-glycerol 3-phosphate) by esterifying an acyl-group to the sn-2 position of the glycerol backbone. PA is then transferred to the inner mitochondrial membrane to continue cardiolipin synthesis. Fourth, magnesium-dependent phosphatidate cytidylyltransferase catalyzes the conversion of PA into CDP-diacylglycerol. Fifth, CDP-diacylglycerol--glycerol-3-phosphate 3-phosphatidyltransferase synthesizes phosphatidylglycerophosphate (PGP). Sixth, phosphatidylglycerophosphatase and protein-tyrosine phosphatase dephosphorylates PGP to form phosphatidylglycerol (PG). Last, cardiolipin synthase catalyzes the synthesis of cardiolipin by transferring a phosphatidyl group from a second CDP-diacylglycerol to PG. It requires a divalent metal cation cofactor.

Reactions among these elements
1. Dihydroxyacetone phosphate + NADH => Glycerol 3-phosphate + NAD; catalyst: Glycerol-3-phosphate dehydrogenase [NAD(+)], cytoplasmic (GPD1)

Proteins
Glycerol-3-phosphate dehydrogenase [NAD(+)], cytoplasmic (GPD1, P21695); 1-Acyl-sn-glycerol-3-phosphate acyltransferase epsilon (AGPAT5, Q9NUQ2); Phosphatidate cytidylyltransferase 2 (CDS2, O95674); CDP-diacylglycerol--glycerol-3-phosphate 3-phosphatidyltransferase, mitochondrial (PGS1, Q32NB8); Phosphatidylglycerophosphatase and protein-tyrosine phosphatase 1 (PTPMT1, Q8WUK0); Cardiolipin synthase (CRLS1, Q9UJA2); Glycerol-3-phosphate acyltransferase

Genes in the diagram
GPAM

Metabolites
CDP-DG(20:4(5Z,8Z,11Z,14Z)/22:6(4Z,7Z,10Z,13Z,16Z,19Z)); Coenzyme A; Cytidine monophosphate; Cytidine triphosphate; Dihydroxyacetone phosphate; Eicosadienoyl-CoA; Eicosatrienoyl-CoA; Glycerol 3-phosphate; Hydrogen Ion; NAD; NADH; PG(16:0/16:0); Phosphate; Pyrophosphate; Water

References
PMID 16678169, PMID 21173190, PMID 22409430, PMID 18238778, PMID 16460752, PMID 24549054, PMID 7772607, PMID 14702039, PMID 17974005